Pathway: Metabolic pathways - Pandoraea pnomenusa 3kgm (part 7 of 8)
KEGG pathway ppk01100
Organism: Pandoraea pnomenusa 3kgm (Prokaryotes > Bacteria > Betaproteobacteria > Pandoraea)
The steps and any description are KEGG's general ones. This genome's genes are matched to them by orthology.

Further reactions:
Methanesulfonic acid <=> Sulfite. Methanesulfonic acid + NADH + H+ + Oxygen <=> Formaldehyde + NAD+ + Sulfite + H2O (R09513, EC 1.14.13.111). Catalysed by toluene monooxygenase system ferredoxin subunit: U875_01865; toluene monooxygenase electron transfer component: U875_01850, U875_05305; methanesulfonate monooxygenase subunit alpha: U875_05270; methanesulfonate monooxygenase subunit beta: U875_05275.
Cob(I)yrinate a,c diamide <=> Adenosyl cobyrinate a,c diamide. Cob(I)yrinate a,c diamide + ATP <=> Adenosyl cobyrinate a,c diamide + Triphosphate (R05220, EC 2.5.1.17). Catalysed by cob(I)alamin adenosyltransferase: U875_03900; cob(I)alamin adenosyltransferase: U875_17620.
1-(5'-Phosphoribosyl)-5-amino-4-imidazolecarboxamide <=> 5-Amino-4-imidazolecarboxyamide. 1-(5'-Phosphoribosyl)-5-amino-4-imidazolecarboxamide + Diphosphate <=> 5-Amino-4-imidazolecarboxyamide + 5-Phospho-alpha-D-ribose 1-diphosphate (R04378, EC 2.4.2.7). Catalysed by adenine phosphoribosyltransferase: U875_20875.
Hypoxanthine <=> Adenine. Adenine + H2O <=> Hypoxanthine + Ammonia (R01244, EC 3.5.4.2). Catalysed by adenine deaminase: U875_07075.
IMP <=> Hypoxanthine. IMP + Diphosphate <=> Hypoxanthine + 5-Phospho-alpha-D-ribose 1-diphosphate (R01132, EC 2.4.2.8). Catalysed by hypoxanthine phosphoribosyltransferase: U875_02095.
Dimethylallyl diphosphate <=> tRNA containing 6-isopentenyladenosine. Dimethylallyl diphosphate + tRNA adenine <=> Diphosphate + tRNA containing 6-isopentenyladenosine (R01122, EC 2.5.1.75). Catalysed by tRNA dimethylallyltransferase: U875_04090.
3-Methyl-2-oxobutanoic acid <=> L-Valine. L-Valine + Pyruvate <=> 3-Methyl-2-oxobutanoic acid + L-Alanine (R01215, EC 2.6.1.66). Catalysed by alanine-synthesizing transaminase: U875_13280.
D-Fructose <=> D-Fructose 6-phosphate. ATP + D-Fructose <=> ADP + D-Fructose 6-phosphate (R00760, EC 2.7.1.4). Catalysed by fructokinase: U875_18395.
D-Fructose 1-phosphate <=> Glycerone phosphate. D-Fructose 1-phosphate <=> Glycerone phosphate + D-Glyceraldehyde (R02568, EC 4.1.2.13). Catalysed by fructose-bisphosphate aldolase, class II: U875_05960.
D-Mannose <=> D-Mannose 6-phosphate. Protein N(pi)-phospho-L-histidine + D-Mannose <=> Protein histidine + D-Mannose 6-phosphate (R02630, EC 2.7.1.191). Catalysed by mannose PTS system EIIA component: U875_21255.
alpha-D-Glucose <=> beta-D-Glucose (R01602, EC 5.1.3.3). Catalysed by aldose 1-epimerase: U875_02130.
CTP <=> CMP. CTP + H2O <=> CMP + Diphosphate (R00515, EC 3.6.1.-). Catalysed by nucleoside triphosphate pyrophosphatase: U875_25330.
CMP <=> Cytidine. CMP + H2O <=> Cytidine + Orthophosphate (R00511, EC 3.1.3.5). Catalysed by 5'-nucleotidase: U875_00805, U875_19780; 5'/3'-nucleotidase: U875_14540.
Uracil <=> Cytosine. Cytosine + H2O <=> Uracil + Ammonia (R00974, EC 3.5.4.1). Catalysed by cytosine/creatinine deaminase: U875_11095.
Cytidine <=> Cytosine. Cytidine + Orthophosphate <=> Cytosine + alpha-D-Ribose 1-phosphate (R02296, EC 2.4.2.2). Catalysed by purine/pyrimidine-nucleoside phosphorylase: U875_04160.
CDP <=> CMP. ATP + CMP <=> ADP + CDP (R00512, EC 2.7.4.25). Catalysed by CMP/dCMP kinase: U875_17740.
dCTP <=> dUTP. dCTP + H2O <=> dUTP + Ammonia (R02325, EC 3.5.4.13). Catalysed by dCTP deaminase: dcd (U875_17500).
dUDP <=> dUMP. ATP + dUMP <=> ADP + dUDP (R02098, EC 2.7.4.9). Catalysed by dTMP kinase: tmk.
(S)-5-Amino-3-oxohexanoic acid <=> L-3-Aminobutyryl-CoA. (S)-5-Amino-3-oxohexanoic acid + Acetyl-CoA <=> L-3-Aminobutyryl-CoA + Acetoacetate (R10564, EC 2.3.1.247). Catalysed by 3-keto-5-aminohexanoate cleavage enzyme: U875_11025.
D-Proline <=> 1-Pyrroline-2-carboxylate. D-Proline + Oxygen <=> 1-Pyrroline-2-carboxylate + Hydrogen peroxide (R02894, EC 1.4.3.3). Catalysed by D-amino-acid oxidase: U875_21155.
D-Lysine <=> 6-Amino-2-oxohexanoate. D-Lysine + 2-Oxo acid <=> 6-Amino-2-oxohexanoate + D-Amino acid (R02851, EC 2.6.1.21). Catalysed by D-alanine transaminase: U875_21390.
L-Pipecolate <=> Delta1-Piperideine-2-carboxylate. L-Pipecolate + NAD+ <=> Delta1-Piperideine-2-carboxylate + NADH + H+ (R02201, EC 1.5.1.1). Catalysed by 1-piperideine-2-carboxylate/1-pyrroline-2-carboxylate reductase [NAD(P)H]: U875_23685.
D-Serine <=> Pyruvate. D-Serine <=> Pyruvate + Ammonia (R00221, EC 4.3.1.18). Catalysed by D-serine dehydratase: U875_16155, U875_19815.
L-Serine <=> Dehydroalanine. L-Serine <=> Dehydroalanine + H2O (R00590, EC 4.3.1.17). Catalysed by L-serine dehydratase: U875_24280.
L-Serine <=> 5,10-Methylenetetrahydromethanopterin. L-Serine + 5,6,7,8-Tetrahydromethanopterin <=> 5,10-Methylenetetrahydromethanopterin + Glycine + H2O (R09099, EC 2.1.2.1). Catalysed by glycine hydroxymethyltransferase: glyA.
D-Glycerate <=> 2-Hydroxy-3-oxopropanoate. D-Glycerate + NAD+ <=> 2-Hydroxy-3-oxopropanoate + NADH + H+ (R01745, EC 1.1.1.60). Catalysed by 2-hydroxy-3-oxopropionate reductase: U875_13400, U875_17930.
D-Glycerate <=> 2-Hydroxy-3-oxopropanoate. D-Glycerate + NADP+ <=> 2-Hydroxy-3-oxopropanoate + NADPH + H+ (R01747, EC 1.1.1.60). Catalysed by 2-hydroxy-3-oxopropionate reductase: U875_13400, U875_17930.
N-Acetyl-D-glucosamine <=> N-Acetyl-alpha-D-glucosamine 1-phosphate. N-Acetyl-D-glucosamine + ATP <=> N-Acetyl-alpha-D-glucosamine 1-phosphate + ADP (R08968, EC 2.7.1.162, 2.7.1.-). Catalysed by N-acetylmuramate 1-kinase: U875_02415.
Chitobiose <=> N-Acetyl-D-glucosamine. Chitobiose + H2O <=> 2 N-Acetyl-D-glucosamine (R00022, EC 3.2.1.52). Catalysed by beta-N-acetylhexosaminidase: U875_03540.
Uroporphyrinogen I <=> Coproporphyrinogen I. Uroporphyrinogen I <=> Coproporphyrinogen I + 4 CO2 (R04972, EC 4.1.1.37). Catalysed by uroporphyrinogen decarboxylase: U875_24325.
Heme <=> Heme O. Heme + H2O + trans,trans-Farnesyl diphosphate <=> Heme O + Diphosphate (R07411, EC 2.5.1.141). Catalysed by heme o synthase: U875_21085.
L-Proline <=> 1-Pyrroline-2-carboxylate. L-Proline + NAD+ <=> 1-Pyrroline-2-carboxylate + NADH + H+ (R01246, EC 1.5.1.1). Catalysed by 1-piperideine-2-carboxylate/1-pyrroline-2-carboxylate reductase [NAD(P)H]: U875_23685.
L-Proline <=> 1-Pyrroline-2-carboxylate. L-Proline + NADP+ <=> 1-Pyrroline-2-carboxylate + NADPH + H+ (R01249, EC 1.5.1.1). Catalysed by 1-piperideine-2-carboxylate/1-pyrroline-2-carboxylate reductase [NAD(P)H]: U875_23685.
Hydroxyproline <=> L-1-Pyrroline-3-hydroxy-5-carboxylate. Hydroxyproline + NAD+ <=> L-1-Pyrroline-3-hydroxy-5-carboxylate + NADH + H+ (R03291, EC 1.5.1.2). Catalysed by pyrroline-5-carboxylate reductase: U875_03855.
Hydroxyproline <=> L-1-Pyrroline-3-hydroxy-5-carboxylate. Hydroxyproline + NADP+ <=> L-1-Pyrroline-3-hydroxy-5-carboxylate + NADPH + H+ (R03293, EC 1.5.1.2). Catalysed by pyrroline-5-carboxylate reductase: U875_03855.
alpha-D-Ribose 1-phosphate <=> D-Ribose 5-phosphate (R01057, EC 5.4.2.2). Catalysed by phosphomannomutase / phosphoglucomutase: U875_02800.
UMP <=> UTP. UTP + H2O <=> UMP + Diphosphate (R00662, EC 3.6.1.-). Catalysed by nucleoside triphosphate pyrophosphatase: U875_25330.
UMP <=> Uridine. UMP + H2O <=> Uridine + Orthophosphate (R00963, EC 3.1.3.5). Catalysed by 5'-nucleotidase: U875_00805, U875_19780; 5'/3'-nucleotidase: U875_14540.
UMP <=> Uracil. UMP + Diphosphate <=> Uracil + 5-Phospho-alpha-D-ribose 1-diphosphate (R00966, EC 2.4.2.9). Catalysed by uracil phosphoribosyltransferase: U875_04830.
Thiamin diphosphate <=> Thiamin monophosphate. Thiamin diphosphate + H2O <=> Thiamin monophosphate + Orthophosphate (R00615, EC 3.6.1.-). Catalysed by ribosome biogenesis GTPase / thiamine phosphate phosphatase: U875_15785.
Thiamin diphosphate <=> Thiamin triphosphate. Thiamin diphosphate + ADP <=> Thiamin triphosphate + AMP (R11319, EC 2.7.4.3). Catalysed by adenylate kinase: U875_04200, U875_05135.
Inositol 1-phosphate <=> myo-Inositol. Inositol 1-phosphate + H2O <=> myo-Inositol + Orthophosphate (R01185, EC 3.1.3.25). Catalysed by myo-inositol-1(or 4)-monophosphatase: U875_14770.
Menaquinone <=> Menaquinol. Menaquinone + H+ + NADH <=> Menaquinol + NAD+ (R02964, EC 1.6.5.2). Catalysed by NAD(P)H dehydrogenase (quinone): U875_04670, U875_09100.
4-Hydroxybenzoate <=> 4-Hydroxybenzaldehyde. 4-Hydroxybenzaldehyde + NAD+ + H2O <=> 4-Hydroxybenzoate + NADH + H+ (R01293, EC 1.2.1.28). Catalysed by benzaldehyde dehydrogenase (NAD): U875_22485.
4-Hydroxybenzoate <=> 3,4-Dihydroxybenzoate. 4-Hydroxybenzoate + Oxygen + NADPH + H+ <=> 3,4-Dihydroxybenzoate + NADP+ + H2O (R01298, EC 1.14.13.2). Catalysed by p-hydroxybenzoate 3-monooxygenase: U875_18540.
2-Polyprenyl-6-methoxyphenol <=> 2-Polyprenyl-6-methoxy-1,4-benzoquinone. 2-Polyprenyl-6-methoxyphenol + Oxygen <=> 2-Polyprenyl-6-methoxy-1,4-benzoquinone + H2O (R08773, EC 1.14.13.-). Catalysed by 2-octaprenyl-6-methoxyphenol hydroxylase: U875_02400.
2-Polyprenyl-6-methoxy-1,4-benzoquinone <=> 2-Polyprenyl-3-methyl-6-methoxy-1,4-benzoquinone. 2-Polyprenyl-6-methoxy-1,4-benzoquinone + S-Adenosyl-L-methionine <=> 2-Polyprenyl-3-methyl-6-methoxy-1,4-benzoquinone + S-Adenosyl-L-homocysteine (R08774). Catalysed by demethylmenaquinone methyltransferase / 2-methoxy-6-polyprenyl-1,4-benzoquinol methylase: U875_19730.
2-Polyprenyl-3-methyl-6-methoxy-1,4-benzoquinone <=> 2-Polyprenyl-3-methyl-5-hydroxy-6-methoxy-1,4-benzoquinone. 2-Polyprenyl-3-methyl-6-methoxy-1,4-benzoquinone + Reduced acceptor + Oxygen <=> 2-Polyprenyl-3-methyl-5-hydroxy-6-methoxy-1,4-benzoquinone + Acceptor + H2O (R08775, EC 1.14.13.-). Catalysed by 3-demethoxyubiquinol 3-hydroxylase: U875_01500.
Links Ubiquinol and Ubiquinone. 2 Ubiquinol + Oxygen + 4 H+ <=> 2 Ubiquinone + 2 H2O + 4 H+ (R11325, EC 7.1.1.7). Catalysed by cytochrome bd ubiquinol oxidase subunit I: U875_08440, U875_21060; cytochrome bd ubiquinol oxidase subunit II: U875_08435, U875_21065.
Links Ubiquinol and Ubiquinone. 2 Ubiquinol + Oxygen + 8 H+ <=> 2 Ubiquinone + 2 H2O + 8 H+ (R11335, EC 7.1.1.3). Catalysed by cytochrome o ubiquinol oxidase subunit II: U875_18705; cytochrome o ubiquinol oxidase subunit I: U875_06695, U875_18710.
meso-2,6-Diaminoheptanedioate <=> UDP-N-acetylmuramoyl-L-alanyl-gamma-D-glutamyl-meso-2,6-diaminopimelate. ATP + UDP-N-acetylmuramoyl-L-alanyl-D-glutamate + meso-2,6-Diaminoheptanedioate <=> ADP + Orthophosphate + UDP-N-acetylmuramoyl-L-alanyl-gamma-D-glutamyl-meso-2,6-diaminopimelate (R02788, EC 6.3.2.13). Catalysed by UDP-N-acetylmuramoyl-L-alanyl-D-glutamate--2,6-diaminopimelate ligase: U875_01525.
UDP-N-acetylmuramoyl-L-alanyl-gamma-D-glutamyl-meso-2,6-diaminopimelate <=> UDP-N-acetylmuramoyl-L-alanyl-D-glutamyl-6-carboxy-L-lysyl-D-alanyl-D-alanine. ATP + UDP-N-acetylmuramoyl-L-alanyl-gamma-D-glutamyl-meso-2,6-diaminopimelate + D-Alanyl-D-alanine <=> ADP + Orthophosphate + UDP-N-acetylmuramoyl-L-alanyl-D-glutamyl-6-carboxy-L-lysyl-D-alanyl-D-alanine (R04617, EC 6.3.2.10). Catalysed by UDP-N-acetylmuramoyl-tripeptide--D-alanyl-D-alanine ligase: U875_01530.
UDP-N-acetylmuramoyl-L-alanyl-D-glutamyl-6-carboxy-L-lysyl-D-alanyl-D-alanine <=> Undecaprenyl-diphospho-N-acetylmuramoyl-L-alanyl-D-glutamyl-meso-2,6-diaminopimeloyl-D-alanyl-D-alanine. UDP-N-acetylmuramoyl-L-alanyl-D-glutamyl-6-carboxy-L-lysyl-D-alanyl-D-alanine + di-trans,poly-cis-Undecaprenyl phosphate <=> UMP + Undecaprenyl-diphospho-N-acetylmuramoyl-L-alanyl-D-glutamyl-meso-2,6-diaminopimeloyl-D-alanyl-D-alanine (R05630, EC 2.7.8.13). Catalysed by phospho-N-acetylmuramoyl-pentapeptide-transferase: U875_01535.
Undecaprenyl-diphospho-N-acetylmuramoyl-L-alanyl-D-glutamyl-meso-2,6-diaminopimeloyl-D-alanyl-D-alanine <=> Undecaprenyl-diphospho-N-acetylmuramoyl-(N-acetylglucosamine)-L-alanyl-D-glutamyl-meso-2,6-diaminopimeloyl-D-alanyl-D-alanine. Undecaprenyl-diphospho-N-acetylmuramoyl-L-alanyl-D-glutamyl-meso-2,6-diaminopimeloyl-D-alanyl-D-alanine + UDP-N-acetyl-alpha-D-glucosamine <=> Undecaprenyl-diphospho-N-acetylmuramoyl-(N-acetylglucosamine)-L-alanyl-D-glutamyl-meso-2,6-diaminopimeloyl-D-alanyl-D-alanine + UDP (R05032, EC 2.4.1.227). Catalysed by UDP-N-acetylglucosamine--N-acetylmuramyl-(pentapeptide) pyrophosphoryl-undecaprenol N-acetylglucosamine transferase: U875_01550.
alpha,alpha-Trehalose <=> D-Glucose. alpha,alpha-Trehalose + H2O <=> 2 D-Glucose (R00010, EC 3.2.1.28). Catalysed by alpha,alpha-trehalase: treF (U875_07450).
UDP-glucose <=> alpha,alpha'-Trehalose 6-phosphate. UDP-glucose + alpha-D-Glucose 6-phosphate <=> UDP + alpha,alpha'-Trehalose 6-phosphate (R02737, EC 2.4.1.15). Catalysed by trehalose 6-phosphate synthase: U875_10595.
alpha,alpha'-Trehalose 6-phosphate <=> alpha,alpha-Trehalose. alpha,alpha'-Trehalose 6-phosphate + H2O <=> alpha,alpha-Trehalose + Orthophosphate (R02778, EC 3.1.3.12). Catalysed by trehalose 6-phosphate phosphatase: U875_10600.
UDP-glucose <=> Cellulose. UDP-glucose + Cellulose <=> UDP + Cellulose (R02889, EC 2.4.1.12). Catalysed by cellulose synthase (UDP-forming): U875_10865.
Cellobiose <=> D-Glucose. Cellobiose + H2O <=> 2 D-Glucose (R00306, EC 3.2.1.21). Catalysed by beta-glucosidase: U875_20150.
Cellodextrin <=> Cellobiose. Cellodextrin + (n-2) H2O <=> (n-2) D-Glucose + Cellobiose (R02887, EC 3.2.1.21). Catalysed by beta-glucosidase: U875_20150.
beta-D-Glucoside <=> D-Glucose. beta-D-Glucoside + H2O <=> D-Glucose + ROH (R03527, EC 3.2.1.21). Catalysed by beta-glucosidase: U875_20150.
D-Glucuronolactone <=> D-Glucarate. D-Glucuronolactone + NAD+ + 2 H2O <=> D-Glucarate + NADH + H+ (R02957, EC 1.2.1.3). Catalysed by aldehyde dehydrogenase (NAD+): U875_06845, U875_12615, U875_17435.
D-Glucarate <=> 5-Dehydro-4-deoxy-D-glucarate. D-Glucarate <=> 5-Dehydro-4-deoxy-D-glucarate + H2O (R02752, EC 4.2.1.40). Catalysed by glucarate dehydratase: U875_03650, gudD (U875_09060).
5-Dehydro-4-deoxy-D-glucarate <=> 2,5-Dioxopentanoate. 5-Dehydro-4-deoxy-D-glucarate <=> 2,5-Dioxopentanoate + H2O + CO2 (R02279, EC 4.2.1.41). Catalysed by 5-dehydro-4-deoxyglucarate dehydratase: U875_03695.
2,5-Dioxopentanoate <=> 2-Oxoglutarate. 2,5-Dioxopentanoate + NAD+ + H2O <=> 2-Oxoglutarate + NADH + H+ (R11768, EC 1.2.1.-). Catalysed by alpha-ketoglutaric semialdehyde dehydrogenase: U875_11460.
D-Glucarate <=> 2-Dehydro-3-deoxy-D-glucarate. D-Glucarate <=> 2-Dehydro-3-deoxy-D-glucarate + H2O (R08056, EC 4.2.1.40). Catalysed by glucarate dehydratase: U875_03650, gudD.
O-Succinyl-L-homoserine <=> L-Homocysteine. O-Succinyl-L-homoserine + Hydrogen sulfide <=> L-Homocysteine + Succinate (R01288, EC 2.5.1.-). Catalysed by O-succinylhomoserine sulfhydrylase: U875_14805.
Indole-3-acetaldehyde <=> Indole-3-acetate. Indole-3-acetaldehyde + NAD+ + H2O <=> Indole-3-acetate + NADH + H+ (R02678, EC 1.2.1.3). Catalysed by aldehyde dehydrogenase (NAD+): U875_06845, U875_12615, U875_17435.
(Indol-3-yl)acetamide <=> Indole-3-acetate. (Indol-3-yl)acetamide + H2O <=> Indole-3-acetate + Ammonia (R03096, EC 3.5.1.4). Catalysed by amidase: U875_06375, U875_11445.
Benzoyl-CoA <=> Benzoate. ATP + Benzoate + CoA <=> AMP + Diphosphate + Benzoyl-CoA (R01422, EC 6.2.1.25). Catalysed by benzoate-CoA ligase: U875_06765.
4-Hydroxybenzoyl-CoA <=> 4-Hydroxybenzoate. 4-Hydroxybenzoyl-CoA + H2O <=> 4-Hydroxybenzoate + CoA (R01301, EC 3.1.2.23). Catalysed by 4-hydroxybenzoyl-CoA thioesterase: U875_07415, U875_07760.
Phenylacetyl-CoA <=> Phenylacetic acid. Phenylacetyl-CoA + H2O <=> Phenylacetic acid + CoA (R09840, EC 3.1.2.-). Catalysed by acyl-CoA thioesterase: U875_01405.
3-Oxoadipyl-CoA <=> 3-Oxoadipate. Succinyl-CoA + 3-Oxoadipate <=> Succinate + 3-Oxoadipyl-CoA (R02990, EC 2.8.3.6). Catalysed by 3-oxoadipate CoA-transferase, alpha subunit: U875_20215; 3-oxoadipate CoA-transferase, beta subunit: U875_20220.
3-Oxoadipate <=> 2-Maleylacetate. 3-Oxoadipate + NAD+ <=> 2-Maleylacetate + NADH + H+ (R02988, EC 1.3.1.32). Catalysed by maleylacetate reductase: U875_17310.
3-Oxoadipate <=> 2-Maleylacetate. 3-Oxoadipate + NADP+ <=> 2-Maleylacetate + NADPH + H+ (R02989, EC 1.3.1.32). Catalysed by maleylacetate reductase: U875_17310.
L-Formylkynurenine <=> Formylanthranilate. L-Formylkynurenine + H2O <=> Formylanthranilate + L-Alanine (R03936, EC 3.7.1.3). Catalysed by kynureninase: U875_06185.
Formylanthranilate <=> Anthranilate. Formylanthranilate + H2O <=> Formate + Anthranilate (R00988, EC 3.5.1.9). Catalysed by arylformamidase: U875_06190.
Anthranilate <=> L-Kynurenine. L-Kynurenine + H2O <=> Anthranilate + L-Alanine (R00987, EC 3.7.1.3). Catalysed by kynureninase: U875_06185.
3-Hydroxyanthranilate <=> Cinnavalininate. 2 3-Hydroxyanthranilate + 4 Oxygen <=> Cinnavalininate + 2 Superoxide + 2 Hydrogen peroxide + 2 H+ (R02670, EC 1.11.1.6). Catalysed by catalase: U875_01665, U875_19250, U875_22020.
Nicotinate D-ribonucleotide <=> Nicotinate. Nicotinate D-ribonucleotide + Diphosphate + ADP + Orthophosphate <=> Nicotinate + 5-Phospho-alpha-D-ribose 1-diphosphate + ATP + H2O + H+ (R01724, EC 6.3.4.21). Catalysed by nicotinate phosphoribosyltransferase: U875_03355.
Nicotinate <=> Nicotinamide. Nicotinamide + H2O <=> Nicotinate + Ammonia (R01268, EC 3.5.1.19). Catalysed by nicotinamidase/pyrazinamidase: U875_10530.
Nicotinate D-ribonucleotide <=> Nicotinate D-ribonucleoside. Nicotinate D-ribonucleotide + H2O <=> Nicotinate D-ribonucleoside + Orthophosphate (R03346, EC 3.1.3.5). Catalysed by 5'-nucleotidase: U875_00805, U875_19780; 5'/3'-nucleotidase: U875_14540.
NAD+ <=> NADP+. ATP + NAD+ <=> ADP + NADP+ (R00104, EC 2.7.1.23). Catalysed by NAD+ kinase: ppnK (U875_03940).
NAD+ <=> Nicotinamide. NAD+ + Histone N6-acetyl-L-lysine + H2O <=> Nicotinamide + Histone-L-lysine + O-Acetyl-ADP-ribose + H+ (R10633, EC 2.3.1.286). Catalysed by NAD-dependent protein deacetylase/lipoamidase: U875_00820.
NAD+ <=> Nicotinamide. NAD+ + Protein N6-acetyl-L-lysine + H2O <=> Nicotinamide + Protein lysine + O-Acetyl-ADP-ribose + H+ (R10634, EC 2.3.1.286). Catalysed by NAD-dependent protein deacetylase/lipoamidase: U875_00820.
NAD+ <=> NADP+. NADPH + NAD+ + H+ <=> NADP+ + NADH + H+ (R13176, EC 7.1.1.1). Catalysed by proton-translocating NAD(P)+ transhydrogenase subunit alpha: U875_16515, U875_16520, U875_19450, U875_19455; proton-translocating NAD(P)+ transhydrogenase subunit beta: U875_16510, U875_19460.
dGDP <=> dGTP. dGTP + Pyruvate <=> dGDP + Phosphoenolpyruvate (R01858, EC 2.7.1.40). Catalysed by pyruvate kinase: U875_05955.
dGDP <=> dGMP. ATP + dGMP <=> ADP + dGDP (R02090, EC 2.7.4.8). Catalysed by guanylate kinase: U875_08770.
dCDP <=> dCMP. ATP + dCMP <=> ADP + dCDP (R01665, EC 2.7.4.25). Catalysed by CMP/dCMP kinase: U875_17740.
L-Alanine <=> Pyruvate. L-Alanine + NAD+ + H2O <=> Pyruvate + Ammonia + NADH + H+ (R00396, EC 1.4.1.1). Catalysed by alanine dehydrogenase: U875_15855.
L-Alanine <=> L-Aspartate. L-Aspartate <=> L-Alanine + CO2 (R00397, EC 4.1.1.12). Catalysed by aspartate 4-decarboxylase: U875_16620.
L-Alanine <=> D-Alanine (R00401, EC 5.1.1.1). Catalysed by alanine racemase: U875_13140.
2,3-Dihydroxytoluene <=> 2-Hydroxy-6-keto-2,4-heptadienoate. 2,3-Dihydroxytoluene + Oxygen <=> 2-Hydroxy-6-keto-2,4-heptadienoate (R04089, EC 1.13.11.2). Catalysed by catechol 2,3-dioxygenase: U875_01915.
Formate <=> CO2. Formate + NAD+ <=> H+ + CO2 + NADH (R00519, EC 1.17.1.9). Catalysed by formate dehydrogenase: U875_20265; formate dehydrogenase major subunit: U875_12500, U875_16415, U875_16420, U875_16590; formate dehydrogenase iron-sulfur subunit: U875_12505, U875_16410, U875_16585; formate dehydrogenase subunit delta: U875_16595, U875_26110; formate dehydrogenase subunit gamma: U875_12510, U875_16405, U875_16580.
Formyl-CoA <=> Oxalyl-CoA. Oxalyl-CoA <=> Formyl-CoA + CO2 (R01908, EC 4.1.1.8). Catalysed by oxalyl-CoA decarboxylase: U875_16555.
4-Guanidinobutanamide <=> 4-Guanidinobutanoate. 4-Guanidinobutanamide + H2O <=> 4-Guanidinobutanoate + Ammonia (R03180, EC 3.5.1.4). Catalysed by amidase: U875_06375, U875_11445.
D-Arginine <=> 5-Guanidino-2-oxopentanoate. D-Arginine + H2O + Oxygen <=> 5-Guanidino-2-oxopentanoate + Ammonia + Hydrogen peroxide (R02923, EC 1.4.3.3). Catalysed by D-amino-acid oxidase: U875_21155.
D-Arginine <=> 5-Guanidino-2-oxopentanoate. D-Arginine + 2-Oxo acid <=> 5-Guanidino-2-oxopentanoate + D-Amino acid (R02924, EC 2.6.1.21). Catalysed by D-alanine transaminase: U875_21390.
L-Arginine <=> Octopine. Octopine + H2O + Acceptor <=> L-Arginine + Pyruvate + Reduced acceptor (R12707). Catalysed by octopine oxidase subunit A: U875_08555; octopine oxidase subunit B: U875_08545.
Indole <=> L-Tryptophan. L-Serine + Indole <=> L-Tryptophan + H2O (R00674, EC 4.2.1.20). Catalysed by tryptophan synthase alpha chain: U875_14835; tryptophan synthase beta chain: U875_14845.
Pyridoxal phosphate <=> Pyridoxamine phosphate. Pyridoxamine phosphate + H2O + Oxygen <=> Pyridoxal phosphate + Ammonia + Hydrogen peroxide (R00277, EC 1.4.3.5). Catalysed by pyridoxamine 5'-phosphate oxidase: U875_06285.
Pyridoxamine phosphate <=> Pyridoxamine. ATP + Pyridoxamine <=> ADP + Pyridoxamine phosphate (R02493, EC 2.7.1.35). Catalysed by pyridoxine kinase: U875_13820.
D-Glucono-1,5-lactone <=> beta-D-Glucose. beta-D-Glucose + NAD+ <=> D-Glucono-1,5-lactone + NADH + H+ (R01520, EC 1.1.1.47). Catalysed by glucose 1-dehydrogenase: U875_07445.
D-Glucono-1,5-lactone <=> beta-D-Glucose. beta-D-Glucose + NADP+ <=> D-Glucono-1,5-lactone + NADPH + H+ (R01521, EC 1.1.1.47). Catalysed by glucose 1-dehydrogenase: U875_07445.
D-Gluconic acid <=> 6-Phospho-D-gluconate. ATP + D-Gluconic acid <=> ADP + 6-Phospho-D-gluconate (R01737, EC 2.7.1.12). Catalysed by gluconokinase: U875_19475.
Thymine <=> Thymidine. Thymidine + Orthophosphate <=> Thymine + 2-Deoxy-D-ribose 1-phosphate (R01570, EC 2.4.2.2, 2.4.2.4). Catalysed by thymidine phosphorylase: U875_11720; purine/pyrimidine-nucleoside phosphorylase: U875_04160.
dTTP <=> dTMP. dTTP + H2O <=> dTMP + Diphosphate (R11323, EC 3.6.1.-). Catalysed by nucleoside triphosphate pyrophosphatase: U875_25330.
Thymidine <=> dTMP. dTMP + H2O <=> Thymidine + Orthophosphate (R01569, EC 3.1.3.5). Catalysed by 5'-nucleotidase: U875_00805, U875_19780; 5'/3'-nucleotidase: U875_14540.
Toluene <=> o-Cresol. Toluene + Oxygen + NADH + H+ <=> o-Cresol + NAD+ + H2O (R03560, EC 1.14.13.243). Catalysed by phenol/toluene 2-monooxygenase (NADH) P3/A3: U875_01935; phenol/toluene 2-monooxygenase (NADH) P1/A1: U875_01945; phenol/toluene 2-monooxygenase (NADH) P2/A2: U875_01940; phenol/toluene 2-monooxygenase (NADH) P4/A4: U875_01930; phenol/toluene 2-monooxygenase (NADH) P5/A5: U875_01925; phenol/toluene 2-monooxygenase (NADH) P0/A0: U875_01950.
o-Cresol <=> 2,3-Dihydroxytoluene. o-Cresol + Oxygen + NADH + H+ <=> 2,3-Dihydroxytoluene + NAD+ + H2O (R03608, EC 1.14.13.243). Catalysed by phenol/toluene 2-monooxygenase (NADH) P3/A3: U875_01935; phenol/toluene 2-monooxygenase (NADH) P1/A1: U875_01945; phenol/toluene 2-monooxygenase (NADH) P2/A2: U875_01940; phenol/toluene 2-monooxygenase (NADH) P4/A4: U875_01930; phenol/toluene 2-monooxygenase (NADH) P5/A5: U875_01925; phenol/toluene 2-monooxygenase (NADH) P0/A0: U875_01950.
Toluene <=> 4-Cresol. Toluene + NADH + H+ + Oxygen <=> 4-Cresol + NAD+ + H2O (R05666, EC 1.14.13.236). Catalysed by toluene monooxygenase system protein A: U875_01875; toluene monooxygenase system protein B: U875_01870; toluene monooxygenase system ferredoxin subunit: U875_01865; toluene monooxygenase system protein D: U875_01860; toluene monooxygenase system protein E: U875_01855; toluene monooxygenase electron transfer component: U875_01850, U875_05305.
3-Hydroxypimeloyl-CoA <=> 3-Oxopimeloyl-CoA. 3-Hydroxypimeloyl-CoA + NAD+ <=> 3-Oxopimeloyl-CoA + NADH + H+ (R05305, EC 1.1.1.35). Catalysed by 3-hydroxyacyl-CoA dehydrogenase: U875_10525, U875_19665.
3-Oxopimeloyl-CoA <=> Glutaryl-CoA. 3-Oxopimeloyl-CoA + CoA <=> Glutaryl-CoA + Acetyl-CoA (R05586, EC 2.3.1.16). Catalysed by acetyl-CoA acyltransferase: U875_00975, U875_19660.
(S)-Allantoin <=> (R)(-)-Allantoin (R03925, EC 5.1.99.3). Catalysed by allantoin racemase: U875_05230, U875_16860.
(S)-Ureidoglycine <=> (S)-Ureidoglycolate. (S)-Ureidoglycine + H2O <=> (S)-Ureidoglycolate + Ammonia (R05554, EC 3.5.3.26). Catalysed by (S)-ureidoglycine aminohydrolase: U875_11115.
(S)-Ureidoglycolate <=> Urea. (S)-Ureidoglycolate <=> Glyoxylate + Urea (R00776, EC 4.3.2.3). Catalysed by ureidoglycolate lyase: U875_07430, U875_12700.
Urea <=> HCO3-. Urea + 2 H2O <=> HCO3- + 2 Ammonia (R13420, EC 3.5.1.5). Catalysed by urease subunit alpha: ureC (U875_22265); urease subunit beta: ureB (U875_22260); urease subunit gamma: ureA (U875_22250).
HCO3- <=> CO2. HCO3- + H+ <=> CO2 + H2O (R10092, EC 4.2.1.1). Catalysed by carbonic anhydrase: U875_11900, U875_21620; carbonic anhydrase: U875_15255.
Tetrahydrobiopterin <=> 4a-Hydroxytetrahydrobiopterin. L-Phenylalanine + Tetrahydrobiopterin + Oxygen <=> L-Tyrosine + 4a-Hydroxytetrahydrobiopterin (R07211, EC 1.14.16.1). Catalysed by phenylalanine-4-hydroxylase: U875_23655.
4a-Hydroxytetrahydrobiopterin <=> Dihydrobiopterin. 4a-Hydroxytetrahydrobiopterin <=> Dihydrobiopterin + H2O (R04734, EC 4.2.1.96). Catalysed by 4a-hydroxytetrahydrobiopterin dehydratase: U875_23650.
Tetrahydrobiopterin <=> 7,8-Dihydrobiopterin. Tetrahydrobiopterin + NADP+ <=> 7,8-Dihydrobiopterin + NADPH + H+ (R11765, EC 1.5.1.3). Catalysed by dihydrofolate reductase: U875_15725.
O-Acetyl-L-serine <=> S-Sulfo-L-cysteine. O-Acetyl-L-serine + Thiosulfate <=> S-Sulfo-L-cysteine + Acetate (R03132, EC 2.5.1.144). Catalysed by S-sulfo-L-cysteine synthase (O-acetyl-L-serine-dependent): U875_17690.
Naringenin <=> Naringenin 7-O-beta-D-glucoside. Naringenin 7-O-beta-D-glucoside + H2O <=> Naringenin + beta-D-Glucose (R13081, EC 3.2.1.21). Catalysed by beta-glucosidase: U875_20150.
(S)-4-Hydroxymandelonitrile <=> Dhurrin. Dhurrin + H2O <=> (S)-4-Hydroxymandelonitrile + beta-D-Glucose (R10035, EC 3.2.1.21). Catalysed by beta-glucosidase: U875_20150.
Reduced FMN <=> Prenylated FMNH2. Dimethylallyl phosphate + Reduced FMN <=> Prenylated FMNH2 + Orthophosphate (R11225, EC 2.5.1.129). Catalysed by flavin prenyltransferase: U875_01200.
2-Hydroxyhepta-2,4-dienedioate <=> 2,4-Dihydroxyhept-2-enedioate. 2-Hydroxyhepta-2,4-dienedioate + H2O <=> 2,4-Dihydroxyhept-2-enedioate (R06897, EC 4.2.1.-). Catalysed by 2-oxo-hept-3-ene-1,7-dioate hydratase: U875_00120.
2-Oxohept-3-enedioate <=> 2,4-Dihydroxyhept-2-enedioate. 2-Oxohept-3-enedioate + H2O <=> 2,4-Dihydroxyhept-2-enedioate (R04132, EC 4.2.1.-). Catalysed by 2-oxo-hept-3-ene-1,7-dioate hydratase: U875_00120.
S-(Hydroxymethyl)glutathione <=> S-Formylglutathione. S-(Hydroxymethyl)glutathione + NAD+ <=> S-Formylglutathione + NADH + H+ (R06983, EC 1.1.1.284). Catalysed by S-(hydroxymethyl)glutathione dehydrogenase / alcohol dehydrogenase: U875_03120.
S-Formylglutathione <=> Formate. S-Formylglutathione + H2O <=> Formate + Glutathione (R00527, EC 3.1.2.12). Catalysed by S-formylglutathione hydrolase: U875_13825.
D-Galacturonate <=> D-Galactaro-1,5-lactone. D-Galacturonate + NAD+ <=> D-Galactaro-1,5-lactone + NADH + H+ (R10841, EC 1.1.1.203). Catalysed by uronate dehydrogenase: U875_00500.
Molybdoenzyme molybdenum cofactor <=> Cytidylyl molybdenum cofactor. Molybdoenzyme molybdenum cofactor + CTP <=> Cytidylyl molybdenum cofactor + Diphosphate (R11582, EC 2.7.7.76). Catalysed by molybdenum cofactor cytidylyltransferase: U875_19770.
Ureidoacrylate <=> Aminoacrylate. Ureidoacrylate + H2O <=> Aminoacrylate + Carbamate (R09980, EC 3.5.1.110). Catalysed by ureidoacrylate peracid hydrolase: U875_07870.
5-Oxoproline <=> L-Glutamate. ATP + 5-Oxoproline + 2 H2O <=> ADP + Orthophosphate + L-Glutamate (R00251, EC 3.5.2.9). Catalysed by 5-oxoprolinase (ATP-hydrolysing): U875_24620; 5-oxoprolinase (ATP-hydrolysing) subunit A: U875_22170; 5-oxoprolinase (ATP-hydrolysing) subunit B: U875_22160; 5-oxoprolinase (ATP-hydrolysing) subunit C: U875_22165.
Propanoate <=> Propanoyl-CoA. ATP + Propanoate + CoA <=> AMP + Diphosphate + Propanoyl-CoA (R00925, EC 6.2.1.1, 6.2.1.17). Catalysed by acetyl-CoA synthetase: U875_08745, U875_09770, U875_16760, U875_19165; propionyl-CoA synthetase: prpE (U875_07365).
myo-Inositol 4-phosphate <=> myo-Inositol. myo-Inositol 4-phosphate + H2O <=> myo-Inositol + Orthophosphate (R01186, EC 3.1.3.25). Catalysed by myo-inositol-1(or 4)-monophosphatase: U875_14770.
Agmatine <=> N-Carbamoylputrescine. Agmatine + H2O <=> N-Carbamoylputrescine + Ammonia (R01416, EC 3.5.3.12). Catalysed by agmatine deiminase: U875_23050.
4-Aminobutyraldehyde <=> 4-Aminobutanoate. 4-Aminobutyraldehyde + NADP+ + H2O <=> 4-Aminobutanoate + NADPH + H+ (R01986, EC 1.2.1.3). Catalysed by aldehyde dehydrogenase (NAD+): U875_06845, U875_12615, U875_17435.
4-Aminobutyraldehyde <=> 4-Aminobutanoate. 4-Aminobutyraldehyde + NAD+ + H2O <=> 4-Aminobutanoate + NADH + H+ (R02549, EC 1.2.1.3). Catalysed by aldehyde dehydrogenase (NAD+): U875_06845, U875_12615, U875_17435.
5-Hydroxy-N-formylkynurenine <=> 5-Hydroxykynurenine. 5-Hydroxy-N-formylkynurenine + H2O <=> 5-Hydroxykynurenine + Formate (R04911, EC 3.5.1.9). Catalysed by arylformamidase: U875_06190.
3,4-Dihydroxymandelaldehyde <=> 3,4-Dihydroxyphenylethyleneglycol. 3,4-Dihydroxyphenylethyleneglycol + NAD+ <=> 3,4-Dihydroxymandelaldehyde + NADH + H+ (R04880, EC 1.1.1.1). Catalysed by S-(hydroxymethyl)glutathione dehydrogenase / alcohol dehydrogenase: U875_03120; alcohol dehydrogenase, propanol-preferring: U875_11695; alcohol dehydrogenase: U875_01025.
Creatinine <=> N-Methylhydantoin. Creatinine + H2O <=> N-Methylhydantoin + Ammonia (R02922, EC 3.5.4.21). Catalysed by cytosine/creatinine deaminase: U875_11095.
L-Glutamate 5-semialdehyde <=> L-Glutamate. L-Glutamate 5-semialdehyde + NAD+ + H2O <=> L-Glutamate + NADH + H+ (R00245, EC 1.2.1.88). Catalysed by RHH-type transcriptional regulator, proline utilization regulon repressor / proline dehydrogenase / delta 1-pyrroline-5-carboxylate dehydrogenase: putA.
Parapyruvate <=> Pyruvate. Parapyruvate <=> 2 Pyruvate (R00008, EC 4.1.3.17). Catalysed by 4-hydroxy-4-methyl-2-oxoglutarate aldolase: U875_22415.
sn-Glycerol 3-phosphate <=> Glycerone phosphate. sn-Glycerol 3-phosphate + NAD+ <=> Glycerone phosphate + NADH + H+ (R00842, EC 1.1.1.94). Catalysed by glycerol-3-phosphate dehydrogenase (NAD(P)+): U875_21210.
sn-Glycerol 3-phosphate <=> Glycerone phosphate. sn-Glycerol 3-phosphate + NADP+ <=> Glycerone phosphate + NADPH + H+ (R00844, EC 1.1.1.94). Catalysed by glycerol-3-phosphate dehydrogenase (NAD(P)+): U875_21210.
sn-Glycerol 3-phosphate <=> Glycerol. ATP + Glycerol <=> ADP + sn-Glycerol 3-phosphate (R00847, EC 2.7.1.30). Catalysed by glycerol kinase: glpK (U875_08375).
